One subsystem of AGORA2 Klebsiella pneumoniae ATCC 25955, a genome-scale metabolic model of Klebsiella pneumoniae ATCC 25955, version 2.01: 3 reactions and 15 genes.
Reactions are grouped by the subsystem they have in other AGORA2 strains.

1. Propanoyl Coenzyme A C-Acyltransferase cytosolic
   3a,7a-Dihydroxy-5b-24-oxocholestanoyl-CoA + Coenzyme A -> chenodeoxycholoyl coenzyme a + Propanoyl-CoA  (cytoplasm)
   Genes: K685_RS27335

2. 24-Hydroxycholesterol 7Alpha-Hydroxylase, EC 1.14.13.99
   proton + Nicotinamide adenine dinucleotide phosphate - reduced + O2 + (24S)-24-hydroxycholesterol -> Water + Nicotinamide adenine dinucleotide phosphate + (24S)-7alpha,24-dihydroxycholesterol  (cytoplasm)
   Genes: WP_004145488.1

3. Alcohol Dehydrogenase Bile Acid Biosynthesis
   Nicotinamide adenine dinucleotide + 5beta-cholestane-3alpha,7alpha,26-triol <-> proton + Nicotinamide adenine dinucleotide - reduced + 3alpha,7alpha-dihydroxy-5beta-cholestan-26-al  (cytoplasm)
   Genes: WP_038806591.1 or WP_032428272.1 or WP_038806854.1 or K685_RS0100640 or WP_004190773.1 or K685_RS0125635 or WP_004179774.1 or WP_004178400.1 or K685_RS0109670 or K685_RS0114475 or K685_RS0124300 or K685_RS0126095 or K685_RS0112785

Subsystem: Bile acid synthesis